One subsystem of Path2Models BMID000000140579, a genome-scale metabolic model of Acidiphilium multivorum (strain DSM 11245 / JCM 8867 / AIU301): 2 reactions and 2 genes.
The model assigns no subsystems; reactions are grouped by the KEGG pathway of their KEGG reaction, so a group may be only a fragment of its pathway. Arrows are two-way because the pipeline did not curate directions.

1. 1-hydroxymethylnaphthalene:NAD+ oxidoreductase, EC 1.1.1.1
   H(+) + NADH(2-) + 1-naphthaldehyde ⇌ (1-naphthyl)methanol + NAD(+)  (intracellular)
   Genes: ACMV_29670 or ACMV_31260

2. (2-naphthyl)methanol:NAD+ oxidoreductase, EC 1.1.1.1, 1.1.1.90
   H(+) + NADH(2-) + 2-naphthaldehyde ⇌ (2-naphthyl)methanol + NAD(+)  (intracellular)
   Genes: ACMV_29670 or ACMV_31260

Genes: ACMV_29670, ACMV_31260

Subsystem: Naphthalene degradation